alpha-Linolenic acid metabolism in Haloarcula hispanica (strain ATCC 33960 / DSM 4426 / JCM 8911 / NBRC 102182 / NCIMB 2187 / VKM B-1755)
Subsystem of Path2Models BMID000000140911, a genome-scale metabolic model of Haloarcula hispanica (strain ATCC 33960 / DSM 4426 / JCM 8911 / NBRC 102182 / NCIMB 2187 / VKM B-1755). It holds 9 reactions and 11 genes.
The model assigns no subsystems; reactions are grouped by the KEGG pathway of their KEGG reaction, so a group may be only a fragment of its pathway. Arrows are two-way because the pipeline did not curate directions.

- CoA + OPC4-3-ketoacyl-CoA ⇌ acetyl-CoA(4-) + jasmonoyl-CoA in the intracellular. R07899 (EC 2.3.1.16), encoded by MetaCyc_GIY3_1559_MONOMER.
- CoA + OPC6-3-ketoacyl-CoA ⇌ acetyl-CoA(4-) + OPC4-CoA in the intracellular. R07895 (EC 2.3.1.16), encoded by MetaCyc_GIY3_1559_MONOMER.
- CoA + OPC8-3-ketoacyl-CoA ⇌ acetyl-CoA(4-) + OPC6-CoA in the intracellular. R07891 (EC 2.3.1.16), encoded by MetaCyc_GIY3_1559_MONOMER.
- H2O + OPC6-trans-2-enoyl-CoA ⇌ OPC6-3-hydroxyacyl-CoA in the intracellular. R07893 (EC 4.2.1.17, 4.2.1.74), encoded by MetaCyc_GIY3_1469_MONOMER or MetaCyc_GIY3_2481_MONOMER or MetaCyc_GIY3_2911_MONOMER or MetaCyc_GIY3_3451_MONOMER or MetaCyc_GIY3_3466_MONOMER.
- H(+) + NADH(2-) + OPC6-3-ketoacyl-CoA ⇌ OPC6-3-hydroxyacyl-CoA + NAD(+) in the intracellular. R07894 (EC 1.1.1.211, 1.1.1.35), encoded by MetaCyc_GIY3_1007_MONOMER or MetaCyc_GIY3_1416_MONOMER or MetaCyc_GIY3_1685_MONOMER or MetaCyc_GIY3_2483_MONOMER or MetaCyc_GIY3_3452_MONOMER.
- H(+) + NADH(2-) + OPC4-3-ketoacyl-CoA ⇌ OPC4-3-hydroxyacyl-CoA + NAD(+) in the intracellular. R07898 (EC 1.1.1.211, 1.1.1.35), encoded by MetaCyc_GIY3_1007_MONOMER or MetaCyc_GIY3_1416_MONOMER or MetaCyc_GIY3_1685_MONOMER or MetaCyc_GIY3_2483_MONOMER or MetaCyc_GIY3_3452_MONOMER.
- H2O + OPC4-trans-2-enoyl-CoA ⇌ OPC4-3-hydroxyacyl-CoA in the intracellular. R07897 (EC 4.2.1.17, 4.2.1.74), encoded by MetaCyc_GIY3_1469_MONOMER or MetaCyc_GIY3_2481_MONOMER or MetaCyc_GIY3_2911_MONOMER or MetaCyc_GIY3_3451_MONOMER or MetaCyc_GIY3_3466_MONOMER.
- H(+) + NADH(2-) + OPC8-3-ketoacyl-CoA ⇌ OPC8-3-hydroxyacyl-CoA + NAD(+) in the intracellular. R07890 (EC 1.1.1.211, 1.1.1.35), encoded by MetaCyc_GIY3_1007_MONOMER or MetaCyc_GIY3_1416_MONOMER or MetaCyc_GIY3_1685_MONOMER or MetaCyc_GIY3_2483_MONOMER or MetaCyc_GIY3_3452_MONOMER.
- H2O + OPC8-trans-2-enoyl-CoA ⇌ OPC8-3-hydroxyacyl-CoA in the intracellular. R07889 (EC 4.2.1.17, 4.2.1.74), encoded by MetaCyc_GIY3_1469_MONOMER or MetaCyc_GIY3_2481_MONOMER or MetaCyc_GIY3_2911_MONOMER or MetaCyc_GIY3_3451_MONOMER or MetaCyc_GIY3_3466_MONOMER.